One subsystem of SRR9222326.asm1 (Gibbons-Lab/2021_microbiome_course_data), a genome-scale metabolic model of an organism or community that the file does not name: 29 reactions and 16 genes.
The model file names no subsystems; reactions are grouped by the subsystem or pathway that their identifiers have in BiGG, VMH, KEGG or MetaCyc, so a group may be only a fragment of its pathway.

1. Acetyl-CoA carboxylase, EC 6.4.1.2
   Acetyl-CoA + ATP + Bicarbonate => ADP + H+ + Malonyl CoA + Phosphate  (cytosol)
   Genes: k141_101_110 or k141_113_89 or k141_37_22 or k141_37_24 or k141_83_9 or (k141_101_109 and k141_101_110) or (k141_101_110 and k141_113_88) or (k141_101_110 and k141_113_90) or (k141_101_110 and k141_37_22) or (k141_10_107 and k141_113_89) or (k141_113_89 and k141_37_22) or (k141_83_10 and k141_83_9) or (k141_101_109 and k141_101_110 and k141_37_24)
   Rhea 11308, 11309; KEGG R00742; MetaNetX MNXR95219

2. Malonyl-CoA-ACP transacylase, EC 2.3.1.-, 2.3.1.0, 2.3.1.39, 2.3.1.85, 2.3.1.86
   Acyl carrier protein + Malonyl CoA <=> CoA + Malonyl-[acyl-carrier protein]  (cytosol)
   Genes: k141_90_29 or (k141_124_28 and k141_90_29)
   KEGG R01626; MetaNetX MNXR101421

3. Acyl-CoA dehydrogenase (hexanoyl-CoA), EC 1.3.99.3
   FAD + Hexanoyl-CoA (n-C6:0CoA) <=> FADH2 + Trans-Hex-2-enoyl-CoA  (cytosol)
   Genes: k141_172_33
   MetaNetX MNXR95303

4. 3-hydroxyacyl-CoA dehydratase (3-hydroxyhexanoyl-CoA), EC 4.2.1.17, 4.2.1.74
   (S)-3-Hydroxyhexanoyl-CoA <=> H2O + Trans-Hex-2-enoyl-CoA  (cytosol)
   Genes: k141_177_19
   Rhea 30547, 30548; KEGG R04749; MetaNetX MNXR97886

5. Acyl-CoA dehydrogenase (octanoyl-CoA), EC 1.3.3.6, 1.3.8.7, 1.3.8.8, 1.3.99.-, 1.3.99.3
   FAD + Octanoyl-CoA (n-C8:0CoA) <=> FADH2 + Trans-Oct-2-enoyl-CoA  (cytosol)
   Genes: k141_172_33
   Rhea 30943, 30944; KEGG R03777; MetaNetX MNXR95304

6. 3-hydroxyacyl-CoA dehydratase (3-hydroxyoctanoyl-CoA), EC 4.2.1.17, 4.2.1.74
   (S)-3-Hydroxyoctanoyl-CoA <=> H2O + Trans-Oct-2-enoyl-CoA  (cytosol)
   Genes: k141_177_19
   Rhea 31199, 31200; KEGG R04746; MetaNetX MNXR97888

7. Acyl-CoA dehydrogenase (decanoyl-CoA), EC 1.3.99.3
   Decanoyl-CoA (n-C10:0CoA) + FAD <=> Trans-Dec-2-enoyl-CoA + FADH2  (cytosol)
   Genes: k141_172_33
   MetaNetX MNXR95298

8. 3-hydroxyacyl-CoA dehydratase (3-hydroxydecanoyl-CoA), EC 4.2.1.17, 4.2.1.74
   (S)-3-Hydroxydecanoyl-CoA <=> Trans-Dec-2-enoyl-CoA + H2O  (cytosol)
   Genes: k141_177_19
   Rhea 31191, 31192; KEGG R04744; MetaNetX MNXR97889

9. Acyl-CoA dehydrogenase (dodecanoyl-CoA), EC 1.3.3.6, 1.3.8.7, 1.3.8.8, 1.3.99.-, 1.3.99.3
   Dodecanoyl-CoA (n-C12:0CoA) + FAD <=> Trans-Dodec-2-enoyl-CoA + FADH2  (cytosol)
   Genes: k141_172_33
   Rhea 31039, 31040; KEGG R03857; MetaNetX MNXR95299

10. 3-hydroxyacyl-CoA dehydratase (3-hydroxydodecanoyl-CoA), EC 4.2.1.17, 4.2.1.74
   (S)-3-Hydroxydodecanoyl-CoA <=> Trans-Dodec-2-enoyl-CoA + H2O  (cytosol)
   Genes: k141_177_19
   Rhea 31075, 31076; KEGG R04170; MetaNetX MNXR97890

11. Acyl-CoA dehydrogenase (tetradecanoyl-CoA), EC 1.3.3.6, 1.3.8.7, 1.3.8.8, 1.3.8.9, 1.3.99.-, 1.3.99.3
   FAD + Tetradecanoyl-CoA (n-C14:0CoA) <=> FADH2 + Trans-Tetradec-2-enoyl-CoA  (cytosol)
   Genes: k141_172_33
   Rhea 28358, 28359; KEGG R03990; MetaNetX MNXR95300

12. 3-cis-2-trans-enoyl-CoA isomerase, EC 5.3.3.8
   Tetradecenoyl-CoA (n-C14:1CoA) <=> Trans-Tetradec-2-enoyl-CoA  (cytosol)
   Genes: k141_177_19
   MetaNetX MNXR96940

13. 3-hydroxyacyl-CoA dehydratase (3-hydroxytetradecanoyl-CoA), EC 4.2.1.17, 4.2.1.74
   (S)-3-Hydroxytetradecanoyl-CoA <=> H2O + Trans-Tetradec-2-enoyl-CoA  (cytosol)
   Genes: k141_177_19
   Rhea 31171, 31172; KEGG R04740; MetaNetX MNXR97891

14. Acyl-CoA dehydrogenase (hexadecanoyl-CoA), EC 1.3.3.6, 1.3.8.7, 1.3.8.8, 1.3.8.9, 1.3.99.-, 1.3.99.3
   FAD + Palmitoyl-CoA (n-C16:0CoA) <=> FADH2 + Trans-Hexadec-2-enoyl-CoA  (cytosol)
   Genes: k141_172_33
   Rhea 30747, 30748; KEGG R01279; MetaNetX MNXR95301

15. 3-cis-2-trans-enoyl-CoA isomerase, EC 5.3.3.8
   Hexadecenoyl-CoA (n-C16:1CoA) <=> Trans-Hexadec-2-enoyl-CoA  (cytosol)
   Genes: k141_177_19
   MetaNetX MNXR96941

16. 3-hydroxyacyl-CoA dehydratase (3-hydroxyhexadecanoyl-CoA), EC 4.2.1.17, 4.2.1.74
   (S)-3-Hydroxyhexadecanoyl-CoA <=> H2O + Trans-Hexadec-2-enoyl-CoA  (cytosol)
   Genes: k141_177_19
   Rhea 31163, 31164; KEGG R04738; MetaNetX MNXR97892

17. Acyl-CoA dehydrogenase (octadecanoyl-CoA)
   FAD + Stearoyl-CoA (n-C18:0CoA) <=> FADH2 + Trans-Octadec-2-enoyl-CoA  (cytosol)
   Genes: k141_172_33
   Rhea 40843, 40844; MetaNetX MNXR95317

18. 3-cis-2-trans-enoyl-CoA isomerase, EC 5.3.3.8
   Octadecenoyl-CoA (n-C18:1CoA) <=> Trans-Octadec-2-enoyl-CoA  (cytosol)
   Genes: k141_177_19
   MetaNetX MNXR96942

19. 3-hydroxyacyl-CoA dehydratase (3-hydroxyoctadecanoyl-CoA), EC 4.2.1.134, 4.2.1.17
   (S)-3-Hydroxyoctadecanoyl-CoA <=> H2O + Trans-Octadec-2-enoyl-CoA  (cytosol)
   Genes: k141_177_19
   MetaNetX MNXR97893

20. 3-hydroxyacyl-CoA dehydratase (3-hydroxybutanoyl-CoA), EC 4.2.1.150, 4.2.1.17, 4.2.1.55
   (S)-3-Hydroxybutanoyl-CoA <=> Crotonoyl-CoA + H2O  (cytosol)
   Genes: k141_177_19
   Rhea 26558, 26559; KEGG R03026; MetaNetX MNXR97883

21. Acyl-CoA dehydrogenase (butanoyl-CoA)
   Crotonoyl-CoA + FADH2 => Butanoyl-CoA + FAD  (cytosol)
   Genes: k141_172_31 or k141_172_32 or k141_172_33

22. Acetyl-CoA C-acyltransferase (butanoyl-CoA) (r), EC 2.3.1.16, 2.3.1.9
   Acetyl-CoA + Butanoyl-CoA <=> 3-Oxohexanoyl-CoA + CoA  (cytosol)
   Rhea 31111, 31112; KEGG R01177; MetaNetX MNXR95196

23. 3-hydroxyacyl-CoA dehydrogenase (3-oxohexanoyl-CoA), EC 1.1.1.211, 1.1.1.35
   3-Oxohexanoyl-CoA + H+ + NADH <=> (S)-3-Hydroxyhexanoyl-CoA + NAD+  (cytosol)
   Rhea 31143, 31144; KEGG R04748; MetaNetX MNXR100543

24. Acyl-CoA dehydrogenase (butanoyl-CoA), EC 1.3.3.6, 1.3.8.1, 1.3.8.7, 1.3.99.-, 1.3.99.3
   Butanoyl-CoA + FAD => Crotonoyl-CoA + FADH2  (cytosol)
   Genes: k141_172_33
   Rhea 24004, 24005; KEGG R01175; MetaNetX MNXR95302

25. Acetyl-CoA C-acyltransferase (3-oxovaleryl-CoA)
   Acetyl-CoA + Propanoyl-CoA <=> 3-Ocopentanoyl-CoA + CoA  (cytosol)
   MetaNetX MNXR105195

26. 3-hydroxyacyl-CoA dehydrogenase (3-hydroxyacyl-CoA dehydrogenase (3-oxovaleryl-CoA))
   3-Ocopentanoyl-CoA + H+ + NADH <=> 3-Hydroxypentoyl-CoA + NAD+  (cytosol)
   MetaNetX MNXR100745

27. 3-hydroxyacyl-CoA dehydratase (3-hydroxypentanoyl-CoA)
   3-Hydroxypentoyl-CoA <=> H2O + Pent-2-enoyl-CoA  (cytosol)
   Genes: k141_177_19
   MetaNetX MNXR105198

28. 3-hydroxyacyl-CoA dehydrogenase (3-oxooctadecanoyl-CoA), peroxisomal, EC 1.1.1.35
   3-Oxooctadecanoyl-CoA + H+ + NADH <=> (S)-3-Hydroxyoctadecanoyl-CoA + NAD+  (cytosol)
   MetaNetX MNXR100549

29. 3-hydroxyacyl-CoA dehydrogenase (3-oxooctadecanoyl-CoA), EC 1.1.1.35
   (S)-3-Hydroxyoctadecanoyl-CoA + NAD+ => 3-Oxooctadecanoyl-CoA + H+ + NADH  (cytosol)
   Genes: k141_177_19
   MetaNetX MNXR100549

Genes: k141_101_110, k141_113_89, k141_37_22, k141_37_24, k141_83_9, k141_101_109, k141_113_88, k141_113_90, k141_10_107, k141_83_10, k141_172_33, k141_172_31, k141_172_32, k141_177_19, k141_90_29, k141_124_28

Subsystem: Membrane Lipid Metabolism